Salmonella_SEED_model (hariszaf/Salmonella-infantis-GEM): Cysteine and methionine metabolism
Organism: an organism or community that the file does not name
19 reactions and 19 genes.
The model file names no subsystems; reactions are grouped by the subsystem or pathway that their identifiers have in BiGG, VMH, KEGG or MetaCyc, so a group may be only a fragment of its pathway.

1. acetyl CoA L serine O acetyltransferase (rxn00423_c0), EC 2.3.1.30
   Acetyl-CoA + L-Serine => CoA + O-Acetyl-L-serine  (cytosol_0)
   Genes: fig|6666666.963724.peg.1960

2. O3 acetyl L serine hydrogen sulfide 2 amino 2 carboxyethyltransferase (rxn00649_c0), EC 2.5.1.47, 2.5.1.65
   H2S + O-Acetyl-L-serine => Acetate + L-Cysteine  (cytosol_0)
   Genes: fig|6666666.963724.peg.2819 or fig|6666666.963724.peg.2808

3. O-Acetyl-L-homoserine succinate-lyase (adding cysteine) (rxn02302_c0), EC 2.5.1.48
   L-Cysteine + O-Acetyl-L-homoserine <=> Acetate + H+ + Cystathionine  (cytosol_0)
   Genes: fig|6666666.963724.peg.3389

4. L Cysteine hydrogen sulfide lyase deaminating pyruvate forming (rxn00566_c0), EC 4.1.99.1, 4.4.1.1, 4.4.1.28
   H2O + L-Cysteine => NH3 + Pyruvate + H+ + H2S  (cytosol_0)
   Genes: fig|6666666.963724.peg.1605

5. 3-Mercaptopyruvate:cyanide sulfurtransferase (rxn02229_c0), EC 2.8.1.2
   Sulfite + Mercaptopyruvate <=> Pyruvate + H2S2O3  (cytosol_0)
   Genes: fig|6666666.963724.peg.4252

6. 3-sulfolactate bisulfite-lyase (rxn07449_c0), EC 4.4.1.24
   3-Sulfolactate <=> Pyruvate + Sulfite  (cytosol_0)
   Genes: fig|6666666.963724.peg.1729

7. S-Adenosyl-L-homocysteine homocysteinylribohydrolase (rxn00143_c0), EC 3.2.2.9
   H2O + S-Adenosyl-homocysteine <=> Adenine + S-Ribosylhomocysteine  (cytosol_0)
   Genes: fig|6666666.963724.peg.2502 and fig|6666666.963724.peg.2502

8. Methylthioadenosine methylthioribohydrolase (rxn01021_c0), EC 3.2.2.16, 3.2.2.9
   H2O + 5-Methylthioadenosine <=> Adenine + 5-Methylthio-D-ribose  (cytosol_0)
   Genes: fig|6666666.963724.peg.2502 and fig|6666666.963724.peg.2502

9. 3-Mercaptolactate:NAD+ oxidoreductase (rxn02228_c0), EC 1.1.1.27
   NAD + 3-Mercaptolactate <=> NADH + H+ + Mercaptopyruvate  (cytosol_0)
   Genes: fig|6666666.963724.peg.1965

10. 2-keto-4-methylthiobutyrate transamination (rxn05108_c0), EC 2.6.1.5, 2.6.1.57
   L-Glutamate + 4-methylthio 2-oxobutyrate <=> 2-Oxoglutarate + L-Methionine  (cytosol_0)
   Genes: fig|6666666.963724.peg.1433 or fig|6666666.963724.peg.4280

11. 5 Methyltetrahydropteroyltri L glutamate L homocysteine S methyltransferase (rxn03052_c0), EC 2.1.1.14
   Homocysteine + 5-Methyltetrahydropteroyltri-L-glutamate <=> L-Methionine + Tetrahydropteroyltri-L-glutamate  (cytosol_0)
   Genes: fig|6666666.963724.peg.3283

12. ATP L methionine S adenosyltransferase (rxn00126_c0), EC 2.5.1.6
   H2O + ATP + L-Methionine => Phosphate + PPi + S-Adenosyl-L-methionine + H+  (cytosol_0)
   Genes: fig|6666666.963724.peg.1698

13. S adenosyl L methionine carboxy lyase 5 deoxy 5 adenosyl3 aminopropylmethylsulfonium forming (rxn00127_c0), EC 4.1.1.50
   S-Adenosyl-L-methionine + H+ => CO2 + S-Adenosylmethioninamine  (cytosol_0)
   Genes: fig|6666666.963724.peg.2477

14. S-Adenosylmethioninamine:putrescine 3-aminopropyltransferase (rxn01406_c0), EC 2.5.1.16
   Putrescine + S-Adenosylmethioninamine => H+ + 5-Methylthioadenosine + Spermidine  (cytosol_0)
   Genes: fig|6666666.963724.peg.2478

15. L methionine methanethiol lyase deaminating2 oxobutanoate forming (rxn00456_c0), EC 4.4.1.11
   H2O + L-Methionine <=> NH3 + 2-Oxobutyrate + MTTL  (cytosol_0)
   Genes: fig|6666666.963724.peg.1501

16. 5-Methyltetrahydrofolate:L-homocysteine S-methyltransferase (rxn00693_c0), EC 2.1.1.13
   Homocysteine + 5-Methyltetrahydrofolate <=> L-Methionine + Tetrahydrofolate  (cytosol_0)
   Genes: fig|6666666.963724.peg.3846

17. S-Adenosyl-L-homocysteine hydrolase (rxn00141_c0), EC 3.3.1.1
   H2O + S-Adenosyl-homocysteine <=> Homocysteine + Adenosine  (cytosol_0)
   Genes: fig|6666666.963724.peg.2013

18. Succinyl-CoA:L-homoserine O-succinyltransferase (rxn01304_c0), EC 2.3.1.46
   Succinyl-CoA + L-Homoserine => CoA + O-Succinyl-L-homoserine  (cytosol_0)
   Genes: fig|6666666.963724.peg.3854

19. O Succinyl L homoserine succinate lyase deaminating 2 oxobutanoate forming (rxn00740_c0), EC 2.5.1.48, 4.3.1.-
   H2O + O-Succinyl-L-homoserine => NH3 + Succinate + H+ + 2-Oxobutyrate  (cytosol_0)
   Genes: fig|6666666.963724.peg.3389